panGardnerella_vaginalis (korem-lab/pymgpipe): Arginine and proline metabolism
Organism: Gardnerella vaginalis
8 reactions.

1. 5-deoxyadenosine nuclosidase (5DOAN)
   5-Deoxyadenosine + H2O => 5-deoxyribose + Adenine  (cytosol)

2. Adenosylmethionine decarboxylase (ADMDCr)
   S-Adenosyl-L-methionine + H+ <=> S-Adenosylmethioninamine + CO2  (cytosol)

3. L-Erythro-4-Hydroxyglutamate:2-Oxoglutarate Aminotransferase (EHGLAT), EC 2.6.1.23
   2-Oxoglutarate + erythro-4-hydroxy-L-glutamate(1-) => 4-hydroxy-2-oxoglutarate(2-) + L-glutamate  (cytosol)

4. glutamate 5-kinase (GLU5K), EC 2.7.2.11
   ATP + L-glutamate => ADP + L-Glutamate 5-phosphate  (cytosol)

5. Glutamate-5-semialdehyde dehydrogenase, reversible (G5SDr)
   L-Glutamate 5-phosphate + H+ + NADPH <=> L-Glutamate 5-semialdehyde + NADP+ + phosphate  (cytosol)

6. methylthioadenosine nucleosidase (MTAN), EC 3.2.2.16, 3.2.2.9
   5-Methylthioadenosine + H2O => 5-Methylthio-D-ribose + Adenine  (cytosol)

7. L-ProlineNADP+ 5-oxidoreductase (P5CRyr)
   NADP+ + L-proline <=> 1-Pyrroline-5-carboxylate + 2 H+ + NADPH  (cytosol)

8. L-ProlineNAD+ 5-Oxidoreductase (PRO1x), EC 1.5.1.2, 1.5.99.8
   NAD+ + L-proline => 1-Pyrroline-5-carboxylate + 2 H+ + NADH  (cytosol)